Propionibacterium avidum 44067 (epalanques/MSBHH): Nucleotide interconversion
Organism: Cutibacterium avidum 44067
68 reactions and 33 genes.

reaction | equation | compartment | EC | gene rule | PMID
2,3-Cyclic UMP 3-nucleotidohydrolase | H2O + 2',3'-cyclic UMP(1-) → H+ + 3'-UMP(2-) | cytosol | 3.1.4.16 | g.30858.CDS.671 | -
2,3-Cyclic CMP 3-nucleotidohydrolase | H2O + 2,3-Cyclic CMP → H+ + 3-cmp | cytosol | 3.1.4.16 | g.30858.CDS.671 | -
2,3-Cyclic AMP 3-nucleotidohydrolase | H2O + 2,3-Cyclic AMP → H+ + 3'-AMP(2-) | cytosol | 3.1.4.16 | g.30858.CDS.671 | -
2,3-Cyclic GMP 3-nucleotidohydrolase | H2O + 2,3-Cyclic GMP → H+ + 3-GMP | cytosol | 3.1.4.16 | g.30858.CDS.671 | -
adenylate kinase | ATP + AMP ⇌ 2 ADP | cytosol | 2.7.4.3 | 1170318.3.peg.371 | -
adenylate cyclase | ATP → Diphosphate + 3',5'-cyclic AMP(1-) | cytosol | 4.6.1.1 | g.30858.CDS.1229 or g.30858.CDS.1229 | -
ADPribose diphosphatase | H2O + ADPribose → 2 H+ + AMP + alpha-D-Ribose 5-phosphate | cytosol | 3.6.1.13 | g.30858.CDS.822 | -
adenylosuccinate synthase | GTP + L-aspartate(1-) + IMP → 2 H+ + phosphate + GDP + N6-(1,2-Dicarboxyethyl)-AMP | cytosol | 6.3.4.4 | 1170318.3.peg.213 | -
3',5'-bisphosphate nucleotidase | H2O + adenosine 3',5'-bismonophosphate(4-) → phosphate + AMP | cytosol | 3.1.3.7 | unknown gene | -
cytidylate kinase (CMP) | ATP + CMP ⇌ ADP + CDP | cytosol | 2.7.4.14, 2.7.4.25 | g.30858.CDS.1223 | -
nucleoside-diphosphate kinase (ATP:CDP) | ATP + CDP ⇌ ADP + CTP | cytosol | 3.6.1.6 | g.30858.CDS.1509 | -
ribonucleoside-triphosphate reductase (CTP) | CTP + Reduced thioredoxin → H2O + Oxidized thioredoxin + dCTP | cytosol | 1.17.4.2 | g.30858.CDS.661 | -
nucleoside-diphosphate kinase (ATP:dCDP) | ATP + dCDP ⇌ ADP + dCTP | cytosol | 2.7.4.6 | g.30858.CDS.1509 | -
adenylate kinase (dCTP) | AMP + dCTP ⇌ ADP + dCDP | cytosol | - | 1170318.3.peg.371 | -
cytidylate kinase (dCMP) | ATP + dCMP ⇌ ADP + dCDP | cytosol | 2.7.4.14 | g.30858.CDS.1223 | -
adenylate kinase (CTP) | AMP + CTP ⇌ ADP + CDP | cytosol | - | 1170318.3.peg.371 | -
ribonucleoside-diphosphate reductase (CDP) | Reduced thioredoxin + CDP → H2O + Oxidized thioredoxin + dCDP | cytosol | 1.7.14.1 | g.30858.CDS.830 or g.30858.CDS.15 | -
deoxyuridine kinase (ATP:Deoxyuridine) | ATP + Deoxyuridine → H+ + ADP + dUMP | cytosol | 2.7.1.21 | g.30858.CDS.1042 | -
thymidylate synthase | dUMP + 5,10-Methylenetetrahydrofolate → 7,8-Dihydrofolate + dTMP | cytosol | 2.1.1.45 | g.30858.CDS.951 | -
dTMP kinase | ATP + dTMP → ADP + dTDP | cytosol | 1.4.3.3 | g.30858.CDS.1206 or g.30858.CDS.1038 | -
nucleoside-diphosphate kinase (ATP:dTDP) | ATP + dTDP ⇌ ADP + dTTP | cytosol | 3.6.1.6 | g.30858.CDS.1509 | -
adenylate kinase (dTTP) | AMP + dTTP ⇌ ADP + dTDP | cytosol | - | 1170318.3.peg.371 | -
ATP:dUMP phosphotransferase | ATP + dUMP ⇌ ADP + dUDP | cytosol | 3.2.1.18 | g.30858.CDS.800 or g.30858.CDS.1023 | -
Nucleoside-diphosphate kinase (ATP:dUDP) | ATP + dUDP ⇌ ADP + dUTP | cytosol | 2.7.4.6 | g.30858.CDS.1509 | -
adenylate kinase (dUTP) | AMP + dUTP ⇌ ADP + dUDP | cytosol | - | 1170318.3.peg.371 | -
deoxyuridine phosphorylase | phosphate + Deoxyuridine ⇌ 2-Deoxy-D-ribose 1-phosphate + uracil | cytosol | 2.4.2.1, 2.4.2.2, 2.4.2.3 | g.30858.CDS.803 | -
IMP dehydrogenase | H2O + NAD+ + IMP → H+ + NADH + Xanthosine 5'-phosphate | cytosol | 1.1.1.205 | 1170318.3.peg.1490 or 1170318.3.peg.431 or 1170318.3.peg.432 | -
GMP synthase | H2O + ATP + L-glutamine + Xanthosine 5'-phosphate → 2 H+ + AMP + Diphosphate + L-glutamate(1-) + GMP | cytosol | 6.3.5.2 | 1170318.3.peg.435 | -
guanylate kinase (GMP:ATP) | ATP + GMP ⇌ ADP + GDP | cytosol | 2.7.4.8 | g.30858.CDS.1023 or g.30858.CDS.1023 | -
guanylate kinase (GMPdATP) | GMP + dATP ⇌ GDP + dADP | cytosol | 2.7.4.8 | g.30858.CDS.1023 | -
Nucleoside-diphosphate kinase (ATP:dADP) | ATP + dADP ⇌ ADP + dATP | cytosol | 2.7.4.6 | g.30858.CDS.1509 | -
adenylate kinase (dATP) | AMP + dATP ⇌ ADP + dADP | cytosol | - | 1170318.3.peg.371 | -
ATP:AMP phosphotransferase Purine metabolism EC:2.7.4.11 | ATP + dAMP(2-) ⇌ ADP + dADP | cytosol | 2.7.4.11 | g.30858.CDS.357 or g.30858.CDS.2281 | -
5'-nucleotidase (GMP) | H2O + GMP → phosphate + Guanosine | cytosol | 3.1.3.5 | g.30858.CDS.103 | -
Guanosine ribohydrolase | H2O + Guanosine → D-ribose + Guanine | cytosol | 3.2.2.1 | g.30858.CDS.437 | -
Guanosine aminohydrolase EC:3.5.4.15 | H2O + H+ + Guanosine ⇌ Ammonium + xanthosine | cytosol | 3.5.4.15 | g.30858.CDS.1856 | -
purine-nucleoside phosphorylase (Xanthosine) | phosphate + xanthosine ⇌ Xanthine + alpha-D-Ribose 1-phosphate | cytosol | 3.4.2.1 | g.30858.CDS.803 | -
purine-nucleoside phosphorylase (Adenosine) | phosphate + Adenosine ⇌ Adenine + alpha-D-Ribose 1-phosphate | cytosol | 3.4.2.1 | g.30858.CDS.803 | -
Xanthosine hydrolase | H2O + xanthosine → D-ribose + Xanthine | cytosol | 3.2.2.8 | g.30858.CDS.437 | -
5'-nucleotidase (XMP) | H2O + Xanthosine 5'-phosphate → phosphate + xanthosine | cytosol | 3.1.3.5 | g.30858.CDS.103 | -
Inosine hydrolase | H2O + Inosine → D-ribose + Hypoxanthine | cytosol | 3.2.2.8 | g.30858.CDS.437 | -
nucleoside-diphosphate kinase (ATP:GDP) | ATP + GDP ⇌ GTP + ADP | cytosol | 3.4.13.3 | g.30858.CDS.1509 | -
nucleoside-diphosphate kinase (ATP:UDP) | ATP + UDP ⇌ ADP + UTP | cytosol | 3.6.1.6 | 1170318.3.peg.1389 | -
CTP synthase (NH3) | Ammonium + ATP + UTP → 2 H+ + phosphate + ADP + CTP | cytosol | 6.3.4.2 | g.30858.CDS.565 or g.30858.CDS.2005 | -
ribonucleoside-triphosphate reductase (UTP) | UTP + Reduced thioredoxin → H2O + Oxidized thioredoxin + dUTP | cytosol | 1.17.4.2 | g.30858.CDS.661 | -
Uridine triphosphate:AMP phosphotransferase | AMP + UTP ⇌ ADP + UDP | cytosol | 2.7.4.10 | 1170318.3.peg.371 | -
5'-nucleotidase (dAMP) | H2O + dAMP(2-) → phosphate + 2-deoxyadenosine | cytosol | 3.1.3.5 | g.30858.CDS.103 | -
Deoxyadenosine deaminase | H2O + H+ + 2-deoxyadenosine → Ammonium + Deoxyinosine | cytosol | 3.5.4.4 | g.30858.CDS.2037 | -
5'-nucleotidase (AMP) | H2O + AMP → phosphate + Adenosine | cytosol | 3.1.3.5 | g.30858.CDS.103 | -
adenosine kinase | ATP + Adenosine → H+ + AMP + ADP | cytosol | 4.6.1.1 | g.30858.CDS.1123 | -
ribonucleoside-diphosphate reductase (ADP) | ADP + Reduced thioredoxin → H2O + Oxidized thioredoxin + dADP | cytosol | 1.7.14.1 | g.30858.CDS.830 or g.30858.CDS.15 | -
ribonucleoside-diphosphate reductase (GDP) | GDP + Reduced thioredoxin → H2O + Oxidized thioredoxin + dGDP | cytosol | 1.7.14.1 | g.30858.CDS.830 or g.30858.CDS.15 | -
deoxyguanylate kinase (dGMP:ATP) | ATP + dGMP ⇌ ADP + dGDP | cytosol | 1.14.99.25 | g.30858.CDS.1023 or g.30858.CDS.1023 | -
Nucleoside-diphosphate kinase (ATP:dGDP) | ATP + dGDP ⇌ ADP + dGTP | cytosol | 2.7.4.6 | g.30858.CDS.1509 | -
Nucleoside triphosphate tripolyhydrolase | H2O + dGTP → triphosphate(5-) + Deoxyguanosine | cytosol | 3.1.5.1 | g.30858.CDS.1517 | -
ATP:deoxyguanosine 5-phosphotransferase Purine metabolism EC:2.7.1.113 | ATP + Deoxyguanosine → H+ + ADP + dGMP | cytosol | 2.7.1.113 | - | -
5'-nucleotidase (dGMP) | H2O + dGMP → phosphate + Deoxyguanosine | cytosol | 3.1.3.5 | g.30858.CDS.103 | -
adenylate kinase (Inorganic triphosphate) | AMP + triphosphate(5-) ⇌ Diphosphate + ADP | cytosol | 2.7.4.3 | g.30858.CDS.357 | -
adenylate kinase (dGTP) | AMP + dGTP ⇌ ADP + dGDP | cytosol | - | 1170318.3.peg.371 | -
ribonucleoside-diphosphate reductase (UDP) | Reduced thioredoxin + UDP → H2O + Oxidized thioredoxin + dUDP | cytosol | 1.7.14.1 | g.30858.CDS.830 or g.30858.CDS.15 | -
ribonucleoside-triphosphate reductase (ATP) | ATP + Reduced thioredoxin → H2O + Oxidized thioredoxin + dATP | cytosol | 1.17.4.2 | g.30858.CDS.661 | -
ribonucleoside-triphosphate reductase (GTP) | GTP + Reduced thioredoxin → H2O + Oxidized thioredoxin + dGTP | cytosol | 1.17.4.2 | g.30858.CDS.661 | -
thymidine kinase (ATP:thymidine) | ATP + Thymidine → H+ + ADP + dTMP | cytosol | 2.7.1.145, 2.7.1.21 | g.30858.CDS.1042 | -
UMP kinase | ATP + UMP ⇌ ADP + UDP | cytosol | 2.7.4.14, 2.7.4.22, 2.7.4.4 | 1170318.3.peg.696 | -
deoxycytidine kinase | ATP + Deoxycytidine ⇌ H+ + ADP + dCMP | cytosol | 2.7.1.74 | - | -
adentylate kinase (GTP) | AMP + GTP ⇌ ADP + GDP | cytosol | 2.7.4.3 | 1170318.3.peg.371 | -
ITPcytidine 5-phosphotransferase | Cytidine + ITP(3-) → H+ + CMP + IDP(3-) | cytosol | 2.7.4.14 | g.30858.CDS.1223 | -
nucleoside-diphosphate kinase (ATP:IDP) | ATP + IDP(3-) ⇌ ADP + ITP(3-) | cytosol | 2.7.4.6 | g.30858.CDS.1509 | -